One subsystem of Enterobacter-Hormaechei (paromita98/RECONSTRUCTION-OF-GENOME-SCALE-METABOLIC-MODEL), a genome-scale metabolic model of Enterobacter hormaechei: 8 reactions and 1 gene.

- H2O + GTP → 2 H+ + Formate + 7,8-Dihydroneopterin 3'-triphosphate in the cytosol. GTP 7,8-8,9-dihydrolase (EC 3.5.4.16), encoded by NZ_CP035385_1_3186135_3185470. KEGG R00424; MetaNetX MNXR100453.
- H2O + Formamidopyrimidine nucleoside triphosphate ⇌ H+ + Formate + 2,5-Diaminopyrimidine nucleoside triphosphate in the cytosol. formamidopyrimidine nucleoside triphosphate amidohydrolase (EC 3.5.4.16), encoded by NZ_CP035385_1_3186135_3185470. MetaNetX MNXR105382.
- 2,5-Diaminopyrimidine nucleoside triphosphate ⇌ 2,5-Diamino-6-(5'-triphosphoryl-3',4'-trihydroxy-2'-oxopentyl)- amino-4-oxopyrimidine in the cytosol. 2,5-Diaminopyrimidine nucleoside triphosphate mutase (EC 3.5.4.16), encoded by NZ_CP035385_1_3186135_3185470. KEGG R05048; MetaNetX MNXR105383.
- 2,5-Diamino-6-(5'-triphosphoryl-3',4'-trihydroxy-2'-oxopentyl)- amino-4-oxopyrimidine → H2O + 7,8-Dihydroneopterin 3'-triphosphate in the cytosol. 2-Amino-4-hydroxy-6-(erythro-1,2,3-trihydroxypropyl) dihydropteridine triphosphate hydrolase (EC 3.5.4.16), encoded by NZ_CP035385_1_3186135_3185470. KEGG R04639; MetaNetX MNXR105370.
- H2O + GTP → H+ + Formamidopyrimidine nucleoside triphosphate in the cytosol. GTP 8,9-hydrolase (EC 3.5.4.16), encoded by NZ_CP035385_1_3186135_3185470. MetaNetX MNXR105308.
- Dihydroneopterin → Glycolaldehyde + 6-hydroxymethyl dihydropterin in the cytosol. 2-amino-4-hydroxy-6-(D-erythro-1,2,3-trihydroxypropyl)-7,8-dihydropteridine glycolaldehyde-lyase (EC 4.1.2.25), no gene assigned. MetaNetX MNXR97415.
- ATP + 6-hydroxymethyl dihydropterin → H+ + AMP + 2-Amino-4-hydroxy-6-hydroxymethyl-7-8-dihydropteridinediphosphate in the cytosol. ATP:2-amino-4-hydroxy-6-hydroxymethyl-7,8-dihydropteridine 6'-pyrophosphotransferase (EC 2.7.6.3), no gene assigned. KEGG R03503; MetaNetX MNXR100694.
- ATP + 2-amino-6-[1-hydroxyethyl]-7-methyl-7,8-dihydropterin → 2 H+ + AMP + [1-(2-amino-7-methyl-4-oxo-7,8-dihydro-3H-pteridin-6-yl)]ethyl diphosphate in the cytosol. 2-amino-4-hydroxy-6-hydroxymethyldihydropteridine diphosphokinase (EC 2.7.6.3), no gene assigned.

Subsystem: 6-hydroxymethyl-dihydropterin diphosphate biosynthesis I